Nucleotide Salvage Pathway in an organism or community that the file does not name
Subsystem of NT5038 (franciscozorrilla/melanie_screen_GEMs), a genome-scale metabolic model of an organism or community that the file does not name. It holds 83 reactions and 46 genes.
The model file names no subsystems; reactions are grouped by the subsystem or pathway that their identifiers have in BiGG, VMH, KEGG or MetaCyc, so a group may be only a fragment of its pathway.

reaction | equation | compartment | EC | gene rule | PMID
Adenylate kinase | AMP + ATP ⇌ 2 ADP | cytosol | 2.7.4.3 | NZ_LR793266_1_1825 | -
ATP amine hydrolysis (spontaneous) | ATP + H+ + H2O → ITP + Ammonium | cytosol | 3.5.4.18 | none (spontaneous) | -
Nucleoside-triphosphatase (ITP) | H2O + ITP → H+ + IDP + Phosphate | cytosol | 3.6.1.5 | NZ_LR793266_1_1688 | -
Nucleoside triphosphate pyrophosphorylase (itp) | H2O + ITP → H+ + IMP + Diphosphate | cytosol | 3.6.1.8 | NZ_LR793266_1_202 | -
5'-nucleotidase (IMP) | H2O + IMP → Inosine + Phosphate | cytosol | 3.1.3.5 | NZ_LR793266_1_1588 | -
Purine-nucleoside phosphorylase (Inosine) | Inosine + Phosphate ⇌ Hypoxanthine + Alpha-D-Ribose 1-phosphate | cytosol | 2.4.2.15 | NZ_LR793266_1_847 or NZ_LR793266_1_850 or NZ_LR793266_1_950 | -
Hypoxanthine phosphoribosyltransferase (Hypoxanthine) | Hypoxanthine + 5-Phospho-alpha-D-ribose 1-diphosphate → IMP + Diphosphate | cytosol | 2.4.2.8 | NZ_LR793266_1_12 | -
Purine-nucleoside phosphorylase (Deoxyinosine) | Deoxyinosine + Phosphate ⇌ 2-Deoxy-D-ribose 1-phosphate + Hypoxanthine | cytosol | 2.4.2.4 | NZ_LR793266_1_847 or NZ_LR793266_1_850 or NZ_LR793266_1_950 | -
Deoxyuridine phosphorylase | Deoxyuridine + Phosphate ⇌ 2-Deoxy-D-ribose 1-phosphate + Uracil | cytosol | 2.4.2.4 | NZ_LR793266_1_1060 or NZ_LR793266_1_847 or NZ_LR793266_1_850 or NZ_LR793266_1_950 | -
Purine-nucleoside phosphorylase (Deoxyadenosine) | Deoxyadenosine + Phosphate ⇌ 2-Deoxy-D-ribose 1-phosphate + Adenine | cytosol | 2.4.2.1 | NZ_LR793266_1_847 or NZ_LR793266_1_850 or NZ_LR793266_1_950 | -
Purine-nucleoside phosphorylase (Deoxyguanosine) | Deoxyguanosine + Phosphate ⇌ 2-Deoxy-D-ribose 1-phosphate + Guanine | cytosol | 2.4.2.4 | NZ_LR793266_1_847 or NZ_LR793266_1_850 or NZ_LR793266_1_950 | -
Thymidine phosphorylase | Phosphate + Thymidine ⇌ 2-Deoxy-D-ribose 1-phosphate + Thymine | cytosol | 2.4.2.4 | NZ_LR793266_1_1060 | -
Guanine phosphoribosyltransferase | Guanine + 5-Phospho-alpha-D-ribose 1-diphosphate → GMP + Diphosphate | cytosol | 2.4.2.8 | NZ_LR793266_1_12 or NZ_LR793266_1_1683 or NZ_LR793266_1_742 | -
Guanylate kinase (GMP:ATP) | ATP + GMP ⇌ ADP + GDP | cytosol | 2.7.4.8 | NZ_LR793266_1_1319 | -
5'-nucleotidase (GMP) | GMP + H2O → Guanosine + Phosphate | cytosol | 3.1.3.5 | NZ_LR793266_1_107 or NZ_LR793266_1_1588 | -
Purine-nucleoside phosphorylase (Guanosine) | Guanosine + Phosphate ⇌ Guanine + Alpha-D-Ribose 1-phosphate | cytosol | 2.4.2.15 | NZ_LR793266_1_847 or NZ_LR793266_1_850 or NZ_LR793266_1_950 | -
Purine-nucleoside phosphorylase (Adenosine) | Adenosine + Phosphate ⇌ Adenine + Alpha-D-Ribose 1-phosphate | cytosol | 2.4.2.1 | NZ_LR793266_1_847 or NZ_LR793266_1_850 or NZ_LR793266_1_950 | -
Adenine phosphoribosyltransferase | Adenine + 5-Phospho-alpha-D-ribose 1-diphosphate → AMP + Diphosphate | cytosol | 2.4.2.8 | NZ_LR793266_1_1683 or NZ_LR793266_1_742 | -
Purine-nucleoside phosphorylase (Xanthosine) | Phosphate + Xanthosine ⇌ Alpha-D-Ribose 1-phosphate + Xanthine | cytosol | 2.4.2.1 | NZ_LR793266_1_847 or NZ_LR793266_1_850 | -
Pyrimidine-nucleoside phosphorylase (uracil) | Phosphate + Uridine ⇌ Alpha-D-Ribose 1-phosphate + Uracil | cytosol | 2.4.2.3 | NZ_LR793266_1_1060 | -
Uracil phosphoribosyltransferase | 5-Phospho-alpha-D-ribose 1-diphosphate + Uracil → Diphosphate + UMP | cytosol | 2.4.2.9 | NZ_LR793266_1_277 or NZ_LR793266_1_432 | -
5'-nucleotidase (UMP) | H2O + UMP → Phosphate + Uridine | cytosol | 3.1.3.5 | NZ_LR793266_1_107 or NZ_LR793266_1_1126 or NZ_LR793266_1_1588 or NZ_LR793266_1_622 | -
Uridine kinase  ATPUridine | ATP + Uridine → ADP + H+ + UMP | cytosol | 2.7.1.48 | NZ_LR793266_1_685 | -
UMP kinase | ATP + UMP ⇌ ADP + UDP | cytosol | 2.7.4.4 | NZ_LR793266_1_348 or NZ_LR793266_1_833 | -
Uridine kinase (GTP:Uridine) | GTP + Uridine → GDP + H+ + UMP | cytosol | 2.7.1.48 | NZ_LR793266_1_685 | -
Xanthine phosphoribosyltransferase | 5-Phospho-alpha-D-ribose 1-diphosphate + Xanthine → Diphosphate + Xanthosine 5'-phosphate | cytosol | 2.4.2.8 | NZ_LR793266_1_1168 | -
5'-nucleotidase (XMP) | H2O + Xanthosine 5'-phosphate → Phosphate + Xanthosine | cytosol | 3.1.3.5 | NZ_LR793266_1_107 or NZ_LR793266_1_1588 | -
Cytosine deaminase | Cytosine + H+ + H2O → Ammonium + Uracil | cytosol | 3.5.4.1 | NZ_LR793266_1_1736 | -
Cytidylate kinase (CMP) | ATP + CMP ⇌ ADP + CDP | cytosol | 2.7.4.25 | NZ_LR793266_1_833 | -
Nucleoside-diphosphate kinase (ATP:CDP) | ATP + CDP ⇌ ADP + CTP | cytosol | 2.7.4.6 | NZ_LR793266_1_989 | -
Nucleoside-triphosphatase (CTP) | CTP + H2O → CDP + H+ + Phosphate | cytosol | 3.6.1.5 | NZ_LR793266_1_1688 | -
Ribonucleoside-diphosphate reductase (CDP) | CDP + Reduced thioredoxin → DCDP + H2O + Oxidized thioredoxin | cytosol | 1.17.4.1 | NZ_LR793266_1_1693 or NZ_LR793266_1_1742 or NZ_LR793266_1_672 or (NZ_LR793266_1_671 and NZ_LR793266_1_672) | -
Cytidylate kinase (dCMP) | ATP + DCMP ⇌ ADP + DCDP | cytosol | 2.7.4.25 | NZ_LR793266_1_833 | -
Nucleoside-diphosphate kinase (ATP:dCDP) | ATP + DCDP ⇌ ADP + DCTP | cytosol | 2.7.4.6 | NZ_LR793266_1_989 | -
Nucleoside triphosphate pyrophosphorylase (dctp) | DCTP + H2O → DCMP + H+ + Diphosphate | cytosol | 3.6.1.65 | NZ_LR793266_1_509 | -
5'-nucleotidase (dCMP) | DCMP + H2O → Deoxycytidine + Phosphate | cytosol | 3.1.3.89 | NZ_LR793266_1_107 | -
Deoxycytidine deaminase | Deoxycytidine + H+ + H2O → Deoxyuridine + Ammonium | cytosol | 3.5.4.5 | NZ_LR793266_1_1058 | -
Deoxyuridine kinase (ATP:Deoxyuridine) | ATP + Deoxyuridine → ADP + DUMP + H+ | cytosol | 2.7.1.21 | NZ_LR793266_1_1089 | -
5'-nucleotidase (dUMP) | DUMP + H2O → Deoxyuridine + Phosphate | cytosol | 3.1.3.89 | NZ_LR793266_1_107 or NZ_LR793266_1_1126 or NZ_LR793266_1_622 | -
Thymidylate synthase | DUMP + 5,10-Methylenetetrahydrofolate → 7,8-Dihydrofolate + DTMP | cytosol | 2.1.1.45 | NZ_LR793266_1_487 | -
DTMP kinase | ATP + DTMP ⇌ ADP + DTDP | cytosol | 2.7.4.9 | NZ_LR793266_1_403 | -
Nucleoside-diphosphate kinase (ATP:dTDP) | ATP + DTDP ⇌ ADP + DTTP | cytosol | 2.7.4.6 | NZ_LR793266_1_989 | -
5'-nucleotidase (dTMP) | DTMP + H2O → Phosphate + Thymidine | cytosol | 3.1.3.89 | NZ_LR793266_1_107 or NZ_LR793266_1_1126 or NZ_LR793266_1_622 | -
Thymidine kinase (ATP:thymidine) | ATP + Thymidine → ADP + DTMP + H+ | cytosol | 2.7.1.21 | NZ_LR793266_1_1089 | -
Uridylate kinase (dUMP) | ATP + DUMP ⇌ ADP + DUDP | cytosol | 2.7.4.9 | NZ_LR793266_1_348 or NZ_LR793266_1_403 or NZ_LR793266_1_833 | -
Nucleoside-diphosphate kinase (ATP:dUDP) | ATP + DUDP ⇌ ADP + DUTP | cytosol | 2.7.4.6 | NZ_LR793266_1_989 | -
DUTP diphosphatase | DUTP + H2O → DUMP + H+ + Diphosphate | cytosol | 3.6.1.23 | NZ_LR793266_1_1720 | -
Ribonucleoside-diphosphate reductase (CDP) (glutaredoxin) | CDP + Glutaredoxin (reduced) → DCDP + Glutaredoxin (oxidized) + H2O | cytosol | - | NZ_LR793266_1_671 or NZ_LR793266_1_672 or (NZ_LR793266_1_671 and NZ_LR793266_1_672) | -
Nucleoside triphosphate pyrophosphorylase (ctp) | CTP + H2O → CMP + H+ + Diphosphate | cytosol | 3.6.1.8 | NZ_LR793266_1_509 | -
Ribonucleoside triphosphate reductase  CTP | CTP + Reduced thioredoxin → DCTP + H2O + Oxidized thioredoxin | cytosol | 1.17.4.2 | NZ_LR793266_1_1108 or NZ_LR793266_1_1742 or NZ_LR793266_1_1860 | -
Deoxyadenylate kinase | ATP + DAMP ⇌ ADP + DADP | cytosol | 2.7.4.3 | NZ_LR793266_1_1825 or NZ_LR793266_1_333 | -
Nucleoside-diphosphate kinase (ATP:dADP) | ATP + DADP ⇌ ADP + DATP | cytosol | 2.7.4.6 | NZ_LR793266_1_989 | -
Diguanylate cyclase | 2 GTP → 2 Diphosphate + Cyclic diguanosine monophosphate | cytosol | - | NZ_LR793266_1_1065 or NZ_LR793266_1_1891 or NZ_LR793266_1_346 or NZ_LR793266_1_770 or NZ_LR793266_1_963 | -
GTP amine hydrolysis (spontaneous) | GTP + H+ + H2O → Ammonium + XTP | cytosol | - | none (spontaneous) | -
Nucleoside triphosphate pyrophosphorylase (xtp) | H2O + XTP → H+ + Diphosphate + Xanthosine 5'-phosphate | cytosol | 3.6.1.66 | NZ_LR793266_1_202 | -
Linear diguanylate phosphodiesterase | H2O + 5-Phosphoguanylyl(3->5)guanosine → 2 GMP + H+ | cytosol | - | - | -
Malonic semialdehyde reductase | H+ + Malonate semialdehyde + NADPH → 3-Hydroxypropanoate + NADP+ | cytosol | 1.1.1.298 | NZ_LR793266_1_630 | -
Nucleoside-diphosphate kinase (ATP:GDP) | ATP + GDP ⇌ ADP + GTP | cytosol | 2.7.4.6 | NZ_LR793266_1_989 | -
Nucleoside-diphosphate kinase (ATP:UDP) | ATP + UDP ⇌ ADP + UTP | cytosol | 2.7.4.6 | NZ_LR793266_1_989 | -
Ribonucleoside triphosphate reductase  UTP | Reduced thioredoxin + UTP → DUTP + H2O + Oxidized thioredoxin | cytosol | 1.17.4.2 | NZ_LR793266_1_1108 or NZ_LR793266_1_1742 or NZ_LR793266_1_1860 | -
Nicotinate-nucleotide adenylyltransferase | ATP + H+ + Nicotinate D-ribonucleotide ⇌ Deamino-NAD+ + Diphosphate | cytosol | 2.7.7.18 | NZ_LR793266_1_1509 | -
5'-nucleotidase (CMP) | CMP + H2O → Cytidine + Phosphate | cytosol | 3.1.3.91 | NZ_LR793266_1_107 or NZ_LR793266_1_1588 | -
Cytidine deaminase | Cytidine + H+ + H2O → Ammonium + Uridine | cytosol | 3.5.4.5 | NZ_LR793266_1_1058 or NZ_LR793266_1_1158 | -
ATP:cytidine 5'-phosphotransferase | ATP + Cytidine → ADP + CMP + H+ | cytosol | 2.7.1.48 | NZ_LR793266_1_685 | -
Cytidine kinase (GTP) | Cytidine + GTP → CMP + GDP + H+ | cytosol | 2.7.1.48 | NZ_LR793266_1_685 | -
5'-nucleotidase (dAMP) | DAMP + H2O → Deoxyadenosine + Phosphate | cytosol | 3.1.3.89 | NZ_LR793266_1_107 | -
Deoxyadenosine deaminase | Deoxyadenosine + H+ + H2O → Deoxyinosine + Ammonium | cytosol | 3.5.4.4 | NZ_LR793266_1_1090 | -
5'-nucleotidase (AMP) | AMP + H2O → Adenosine + Phosphate | cytosol | 3.1.3.5 | NZ_LR793266_1_107 or NZ_LR793266_1_1588 | -
Adenosine deaminase | Adenosine + H+ + H2O → Inosine + Ammonium | cytosol | 3.5.4.4 | NZ_LR793266_1_1090 | -
Nucleoside-triphosphatase (GTP) | GTP + H2O → GDP + H+ + Phosphate | cytosol | 3.6.5.6 | NZ_LR793266_1_1688 | -
Nucleoside triphosphate pyrophosphorylase (gtp) | GTP + H2O → GMP + H+ + Diphosphate | cytosol | 3.6.1.8 | NZ_LR793266_1_1370 | -
Ribonucleoside-diphosphate reductase (ADP) | ADP + Reduced thioredoxin → DADP + H2O + Oxidized thioredoxin | cytosol | 1.17.4.1 | NZ_LR793266_1_1693 or NZ_LR793266_1_1742 or NZ_LR793266_1_671 or NZ_LR793266_1_672 | -
Ribonucleoside-diphosphate reductase (ADP) (glutaredoxin) | ADP + Glutaredoxin (reduced) → DADP + Glutaredoxin (oxidized) + H2O | cytosol | - | NZ_LR793266_1_671 or NZ_LR793266_1_672 or (NZ_LR793266_1_671 and NZ_LR793266_1_672) | -
Ribonucleoside-diphosphate reductase (GDP) | GDP + Reduced thioredoxin → DGDP + H2O + Oxidized thioredoxin | cytosol | 1.17.4.1 | NZ_LR793266_1_1693 or NZ_LR793266_1_1742 or NZ_LR793266_1_672 or (NZ_LR793266_1_671 and NZ_LR793266_1_672) | -
Deoxyguanylate kinase (dGMP:ATP) | ATP + DGMP ⇌ ADP + DGDP | cytosol | 2.7.4.8 | NZ_LR793266_1_1319 | -
Nucleoside-diphosphate kinase (ATP:dGDP) | ATP + DGDP ⇌ ADP + DGTP | cytosol | 2.7.4.6 | NZ_LR793266_1_989 | -
Nucleoside triphosphate pyrophosphorylase (dgtp) | DGTP + H2O → DGMP + H+ + Diphosphate | cytosol | 3.6.1.19 | NZ_LR793266_1_1370 | -
5'-nucleotidase (dGMP) | DGMP + H2O → Deoxyguanosine + Phosphate | cytosol | 3.1.3.89 | NZ_LR793266_1_107 | -
Ribonucleoside-diphosphate reductase (GDP) (glutaredoxin) | GDP + Glutaredoxin (reduced) → DGDP + Glutaredoxin (oxidized) + H2O | cytosol | - | NZ_LR793266_1_671 or NZ_LR793266_1_672 or (NZ_LR793266_1_671 and NZ_LR793266_1_672) | -
Ribonucleoside-diphosphate reductase (UDP) | Reduced thioredoxin + UDP → DUDP + H2O + Oxidized thioredoxin | cytosol | 1.17.4.1 | NZ_LR793266_1_1693 or NZ_LR793266_1_1742 or NZ_LR793266_1_671 or NZ_LR793266_1_672 | -
Ribonucleoside-diphosphate reductase (UDP) (glutaredoxin) | Glutaredoxin (reduced) + UDP → DUDP + Glutaredoxin (oxidized) + H2O | cytosol | - | NZ_LR793266_1_671 or NZ_LR793266_1_672 or (NZ_LR793266_1_671 and NZ_LR793266_1_672) | -
Ribonucleoside triphosphate reductase  ATP | ATP + Reduced thioredoxin → DATP + H2O + Oxidized thioredoxin | cytosol | 1.17.4.2 | NZ_LR793266_1_1108 or NZ_LR793266_1_1742 or NZ_LR793266_1_1860 | -
Ribonucleoside triphosphate reductase  GTP | GTP + Reduced thioredoxin → DGTP + H2O + Oxidized thioredoxin | cytosol | 1.17.4.2 | NZ_LR793266_1_1108 or NZ_LR793266_1_1742 or NZ_LR793266_1_1860 | -